306537.10 (emmamglass/PATHGENN): Reactions with no subsystem
Organism: Corynebacterium jeikeium K411
88 reactions and 78 genes.
Identifiers like btk:BT9727_4489 are KEGG genes, often of other species, which seem to stand in for this genome's matching genes.

1. Hydrogen Sulfide Nadp Oxidoreductase
   NADP + H2S + 3 H2O <=> NADPH + Sulfite + 5 H+  (cytosol)
   Genes: btk:BT9727_4489

2. O3-Acetyl-L-serine acetate-lyase (adding hydrogen sulfide), EC 2.5.1.47, 2.5.1.49
   H2S2O3 + O-Acetyl-L-serine + trdrd <=> Acetate + L-Cysteine + H+ + Sulfite + trdox  (cytosol)
   Genes: cjk:jk0394 or cjk:jk1694

3. Citrate Oxaloacetate-Lyase (Forming Acetate From The Pro-S Carboxymethyl Group Of Citrate), EC 4.1.3.6
   Citrate <=> Acetate + Oxaloacetate  (cytosol)
   Genes: cjk:jk1547

4. O-Succinylhomoserine (Thiol)-Lyase, EC 2.5.1.48
   L-Cysteine + O-Succinyl-L-homoserine => Cystathionine + Succinate + H+  (cytosol)
   Genes: cjk:jk0055

5. protoporphyrinogen oxidase (anaerobic), EC 1.3.3.4
   3 Fumarate + ProtoporphyrinogenIX <=> 3 Succinate + Protoporphyrin  (cytosol)

6. Protein biosynthesis
   0.5 L-Alanine + 0.25 L-Arginine + 0.5 L-Asparagine + 0.5 L-Aspartate + 0.05 L-Cysteine + 0.25 L-Glutamine + 0.5 L-Glutamate + 0.5 Glycine + 0.05 L-Histidine + 0.5 L-Isoleucine + 0.5 L-Leucine + 0.5 L-Lysine + 0.25 L-Methionine + 0.5 L-Phenylalanine + 0.25 L-Proline + 0.5 L-Serine + 0.5 L-Threonine + 0.05 L-Tryptophan + 0.25 L-Tyrosine + 0.5 L-Valine + H2O + 20 ATP => Protein biosynthesis + 20 ADP + 20 Phosphate  (cytosol)

7. Biomass Reaction
   0.4 Protein biosynthesis + 0.15 RNA transcription + 0.05 DNA replication + 0.05 Lipid + 0.2 Cell Wall polymer + 0.2 Cofactor Pool + 20 H2O + 20 ATP => Biomass + 20 ADP + 20 Phosphate  (cytosol)

8. Monocarboxylic acid amide amidohydrolase, EC 3.5.1.4
   Monocarboxylic acid amide + H2O <=> Carboxylic acid + NH3  (cytosol)
   Genes: cjk:jk0917 or lagg:B0E33_10030 or cjk:jk0118

9. 2-Acylglycerol Acylhydrolase, EC 3.1.1.23
   2-Glyceride + H2O <=> Carboxylic acid + H+ + Glycerol  (cytosol)
   Genes: theh:G7079_00095

10. cardiolipin synthase (periplasmic, n-C18:0)
   2 Phosphatidylglycerol dioctadecanoyl <=> cardiolipin tetraoctadecanoyl + Glycerol  (cytosol)

11. cardiolipin hydrolase (periplasm, n-C18:0)
   cardiolipin tetraoctadecanoyl + H2O <=> 1,2-dioctadecanoyl-sn-glycerol 3-phosphate + Phosphatidylglycerol dioctadecanoyl  (cytosol)

12. 1-octadecanoyl-sn-glycerol 3-phosphate O-acyltransferase (n-C18:0), EC 2.3.1.51
   1-octadecanoyl-sn-glycerol 3-phosphate + 2 H+ + Octadecanoyl-ACP <=> 1,2-dioctadecanoyl-sn-glycerol 3-phosphate + ACP  (cytosol)

13. Fatty Acid Biosynthesis (N-C18:0)
   16 NADPH + 15 H+ + Acetoacetyl-ACP + 7 Malonyl-acyl-carrierprotein- <=> Octadecanoyl-ACP + 8 H2O + 16 NADP + 7 CO2 + 7 ACP  (cytosol)

14. glycerol-3-phosphate acyltransferase (C18:0), EC 2.3.1.15
   H+ + Glycerol-3-phosphate + Octadecanoyl-ACP <=> 1-octadecanoyl-sn-glycerol 3-phosphate + ACP  (cytosol)

15. glycerol-3-phosphate acyltransferase (C14:0), EC 2.3.1.15
   Glycerol-3-phosphate + Myristoyl-ACP <=> 1-tetradecanoyl-sn-glycerol 3-phosphate + ACP  (cytosol)

16. 1-tetradecanoyl-sn-glycerol 3-phosphate O-acyltransferase (n-C14:0), EC 2.3.1.51
   1-tetradecanoyl-sn-glycerol 3-phosphate + H+ + Myristoyl-ACP <=> 1,2-ditetradecanoyl-sn-glycerol 3-phosphate + ACP  (cytosol)

17. Phosphatidate phosphatase (n-C14:0), EC 3.1.3.4
   1,2-ditetradecanoyl-sn-glycerol 3-phosphate + H2O <=> 1,2-Diacyl-sn-glycerol ditetradecanoyl + Phosphate + H+  (cytosol)

18. myristoyl-UDP-glucosyltransferase (monoglucosyl)
   UDP-glucose + 1,2-Diacyl-sn-glycerol ditetradecanoyl <=> UDP + Monoglucosyl-1,2 dimyristoylglycerol  (cytosol)

19. myristoyl-UDP-glucosyltransferase (diglucosyl)
   Monoglucosyl-1,2 dimyristoylglycerol + UDP-glucose <=> Diglucosyl-1,2 dimyristoylglycerol + UDP  (cytosol)

20. Lipid composition
   0.005 Phosphatidylglycerophosphate ditetradecanoyl + 0.005 Phosphatidylglycerophosphate dihexadecanoyl + 0.005 Diglucosyl-1,2 dipalmitoylglycerol + 0.005 Monoglucosyl-1,2 dipalmitoylglycerol + 0.005 Phosphatidylglycerol dioctadecanoyl + 0.005 Diglucosyl-1,2 dimyristoylglycerol + 0.005 Monoglucosyl-1,2 dimyristoylglycerol => Lipid  (cytosol)

21. CDP-Diacylglycerol pyrophostatase (n-C14:0), EC 3.6.1.26
   CDP-1,2-ditetradecanoylglycerol + H2O <=> CMP + H+ + 1,2-ditetradecanoyl-sn-glycerol 3-phosphate  (cytosol)

22. N-Acetylmuramoyl-Ala amidohydrolase, EC 3.5.1.28
   N-Acetylmuramoyl-Ala + H2O <=> N-Acetyl-D-muramoate + L-Alanine  (cytosol)
   Genes: ssa:SSA_0860 or roc:HF520_02550 or micg:GJV80_20440 or cjk:jk2095 or mfun:GXM21_06390

23. rxn03282, EC 1.1.1.1
   5beta-Cholestane-3alpha,7alpha,26-triol + NAD <=> 3alpha,7alpha-Dihydroxy-5beta-cholestan-26-al + NADH + H+  (cytosol)
   Genes: cif:AL515_11345

24. Protein N6 Octanoyl Lysine Sulfur Sulfurtransferase
   2 S + Protein N6-(octanoyl)lysine + S-Adenosyl-L-methionine <=> L-Methionine + 5'-Deoxyadenosine + Protein N6-(lipoyl)lysine + H+  (cytosol)
   Genes: cjk:jk0705

25. (S)-2-Acetolactate pyruvate-lyase (carboxylating), EC 2.2.1.6
   2-Hydroxyethyl-ThPP + Pyruvate <=> (2S)-2-hydroxy-2-methyl-3-oxobutanoate + TPP  (cytosol)
   Genes: cjk:jk1299 or cjk:jk1300

26. (S)-2-Aceto-2-hydroxybutanoate pyruvate-lyase (carboxylating), EC 2.2.1.6
   2-Oxobutyrate + 2-Hydroxyethyl-ThPP <=> 2-Aceto-2-hydroxybutanoate + TPP  (cytosol)
   Genes: cjk:jk1299 or cjk:jk1300

27. 2-Acetolactate pyruvate-lyase (carboxylating), EC 2.2.1.6
   Pyruvate + 2-Hydroxyethyl-ThPP <=> TPP + ALCTT  (cytosol)
   Genes: cjk:jk1299 or cjk:jk1300

28. Pled, EC 2.7.7.65
   2 GTP <=> cdiGMP + 2 PPi + 2 H+  (cytosol)
   Genes: mrm:A7982_09144 or slac:SKTS_23530 or pcay:FRD00_14370 or rbs:RHODOSMS8_01342 or acp:A2cp1_2397 or hax:BALOs_2501 or bsb:Bresu_2373

29. acetyl-CoA:phosphinothricin N-acetyltransferase, EC 2.3.1.183
   L-2-Amino-4-(hydroxymethylphosphinyl)butanoate + Acetyl-CoA <=> N-Acetylphinothricin + CoA + H+  (cytosol)
   Genes: vsp:VS_1280

30. R05617_c
   14 Farnesylfarnesylgeraniol + 37 1-4-Dihydroxy-2-naphthoate <=> 27 CO2 + 14 PPi + 135 H+ + 47 2dmmq7  (cytosol)
   Genes: cjk:jk1877

31. Glucose 6-Phosphate Dehydrogenase (G6P-A), EC 1.1.1.49
   NADP + 6-O-phosphonato-alpha-D-glucopyranose <=> NADPH + H+ + 6-phospho-D-glucono-1-5-lactone  (cytosol)
   Genes: cjk:jk0994

32. ATP:adenylylsulfate 3'-phosphotransferase, EC 2.7.1.25
   ATP + Adenylylselenate <=> 3'-Phosphoadenylylselenate + ADP + H+  (cytosol)
   Genes: azz:DEW08_13305 or gak:X907_0578 or aol:S58_11700 or xau:Xaut_1400 or bbt:BBta_6984 or alus:STSP2_00020

33. Atp:L-Selenomethione S-Adenosyltransferase, EC 2.5.1.6
   Selenomethionine + H2O + ATP <=> Se-Adenosylselenomethionine + Phosphate + PPi + H+  (cytosol)
   Genes: cjk:jk1016

34. 3'(2'),5'-BISPHOSPHATE-NUCLEOTIDASE-RXN, EC 3.1.3.7
   Adenosine 3-5-bisphosphate + H2O => Phosphate + AMP  (cytosol)
   Genes: cjk:jk0444 or dal:Dalk_2742 or kst:KSMBR1_2007

35. Histidinol dehydrogenase, EC 1.1.1.23
   H2O + 2 NAD + L-Histidinol <=> 2 NADH + 3 H+ + L-Histidine  (cytosol)
   Genes: cjk:jk0786

36. (5-L-Glutamyl)-Peptide:Se-Methylselenocysteine 5-Glutamyltransferase, EC 2.3.2.2
   Se-Methylselenocysteine + (5-L-Glutamyl)-peptide <=> 5-L-Glutamyl-Se-methylselenocysteine + Peptide  (cytosol)
   Genes: hpaz:K756_11830

37. gamma-glutamyltranspeptidase family protein, EC 2.3.2.2
   Leukotriene C4 + H2O <=> LTD4 + 2-Aminoglutaric acid  (cytosol)
   Genes: hpaz:K756_11830

38. Gamma Glutamyl Beta Aminopropiononitrile Amidohydrolase
   2-Aminoglutaric acid + H+ + L-3-Cyanoalanine => gamma-Glutamyl-3-aminopropiononitrile + H2O + CO2  (cytosol)
   Genes: hpaz:K756_11830

39. CTP:tRNA cytidylyltransferase, EC 2.7.7.72
   CTP + tRNA with a 3' cytidine <=> tRNA with a 3' CC + PPi + H+  (cytosol)
   Genes: gfo:GFO_2283

40. ATP:tRNA adenylyltransferase, EC 2.7.7.72
   tRNA with a 3' CC + ATP <=> tRNA with a 3' CCA end + PPi + H+  (cytosol)
   Genes: gfo:GFO_2283

41. dTDPglucose 4-epimerase, EC 5.1.3.2
   dTDPglucose <=> dTDP-galactose  (cytosol)
   Genes: cjk:jk1098

42. Cyanoglycoside glucohydrolase, EC 3.2.1.21
   Cyanoglycoside + H2O <=> Cyanohydrin + D-Glucose  (cytosol)
   Genes: lxy:O159_27230 or mfol:DXT68_14260 or cjk:jk0930

43. Os03g0599800 protein, EC 5.4.99.30
   UDP-L-arabinofuranose <=> UDP-L-arabinose  (cytosol)
   Genes: cjk:jk0127

44. ATP:N-acetyl-D-glucosamine 1-phosphotransferase, EC 2.7.1.162
   N-Acetyl-beta-D-glucosamine + ATP <=> 2-acetamido-2-deoxy-1-O-phosphonato-alpha-D-glucopyranose + ADP + H+  (cytosol)
   Genes: hhy:Halhy_3401

45. Aconitate Hydratase, Glyoxysome, EC 4.2.1.3
   Citrate <=> Isocitrate  (cytosol)
   Genes: cjk:jk0969

46. 2-dehydro-L-idonate:NADP+ 5-oxidoreductase, EC 1.1.1.274
   2-Dehydro-D-galactonate + NADP <=> 2,5-diketo-D-gluconate + NADPH + H+  (cytosol)
   Genes: sfq:C7J90_09690 or cjk:jk0430

47. Cytochrome C Oxidase, EC 1.7.2.1, 1.9.3.1
   4 Cytochrome c2+ + O2 + 4 H+ <=> 4 Cytochrome c3+ + 2 H2O  (cytosol)
   Genes: cjk:jk0716 or cqf:GBG65_17490 or cjk:jk0481 or cjk:jk0719

48. Ferrocytochrome C Oxygen Oxidoreductase
   3 O2 + 12 H+ + 4 Cytochrome c2+ <=> 6 H2O + 4 Cytochrome c3+  (cytosol)

49. biotin carboxylase, EC 6.3.4.14
   Holo-[carboxylase] + ATP + H2CO3 <=> Carboxybiotin-carboxyl-carrier protein + ADP + Phosphate + H+  (cytosol)
   Genes: cjk:jk0405 or cjk:jk1669 or cjk:jk1550

50. Dihydrolipoamide Dehydrogenase, EC 1.8.1.4
   Dihydrolipoamide + NAD <=> NADH + H+ + Lipoamide  (cytosol)
   Genes: kos:KORDIASMS9_03088 or lil:LA_2115 or cjk:jk1936

51. PYRUVATEDECARB-RXN, EC 1.2.4.1
   Lipoamide + Pyruvate + H+ => S-Acetyldihydrolipoamide + CO2  (cytosol)
   Genes: cjk:jk0661

52. Se-Adenosylselenohomocysteine hydrolase, EC 3.3.1.1
   Se-Adenosylselenohomocysteine + H2O <=> Selenohomocysteine + Adenosine  (cytosol)
   Genes: cjk:jk1637

53. L-Serine hydro-lyase (adding homocysteine), EC 4.2.1.22
   L-Serine + Selenohomocysteine <=> H2O + Selenocystathionine  (cytosol)
   Genes: cjk:jk1981

54. Hydrogen-sulfide:ferredoxin oxidoreductase, EC 1.8.7.1
   7 H+ + Selenite + 6 Reducedferredoxin <=> 3 H2O + Selenide + 6 Oxidizedferredoxin  (cytosol)
   Genes: cjk:jk0243

55. 2-oxoglutarate synthase, EC 1.2.7.3
   CO2 + H+ + Succinyl-CoA + Reducedferredoxin <=> CoA + 2-Oxoglutarate + Oxidizedferredoxin  (cytosol)
   Genes: tch:CHITON_1893

56. (FeFe)-hydrogenase, EC 1.12.7.2, 1.12.99.-
   2 H+ + 2 Reducedferredoxin <=> 2 Oxidizedferredoxin + H2  (cytosol)
   Genes: nth:Nther_0884

57. Zeta Carotene Hydrogen Donor Oxygen Oxidoreductase
   H2 + Neurosporene => zeta-Carotene  (cytosol)
   Genes: cjk:jk0735

58. Acyl-CoA:methylmalonyl-CoA C-acyltransferase (decarboxylating, oxoacyl- and enoyl-reducing), EC 2.3.1.111
   L-methylmalonyl-CoA + NADPH + 4 H+ + Acyl-CoA <=> Multi-methyl-branched acyl-CoA + H2O + NADP + CoA + CO2  (cytosol)
   Genes: mshg:MSG_01621

59. [enzyme]-S-sulfanylcysteine:tRNA-uridine sulfurtransferase(ATP-hydrolysing), EC 2.8.1.4
   tRNA uridine + C15812 + ATP <=> tRNA containing s2U + C15811 + PPi + AMP  (cytosol)
   Genes: cjk:jk1320

60. Nicotinate Nucleotide Pyrophosphate Phosphoribosyltransferase Carboxylating
   3 Quinolinate + H+ + 5 PRPP => 13 CO + 6 PPi + 3 Nicotinate ribonucleotide  (cytosol)
   Genes: cjk:jk0784

61. 4-(phosphonooxy)threonine:NAD oxidoreductase, EC 1.1.1.262
   NAD + 4-(Phosphonooxy)-threonine => NADH + CO2 + 3-Amino-2-oxopropyl phosphate  (cytosol)
   Genes: rhj:HZY79_12550

62. Methanol Hydrogen Peroxide Oxidoreductase, EC 1.11.1.21, 1.11.1.6, 1.11.1.7
   Methanol + H2O2 => Formaldehyde + 2 H2O  (cytosol)
   Genes: cjk:jk1994

63. Malate Oxidase, EC 1.1.3.3
   O2 + L-Malate => H2O2 + Oxaloacetate  (cytosol)
   Genes: cjk:jk1151

64. Purine-Nucleoside:Phosphate Ribosyltransferase, EC 2.4.2.1
   Purine + Ribose 1-phosphate => Nebularine + Phosphate  (cytosol)
   Genes: cjk:jk1674

65. Udp Glucose Nad 6 Oxidoreductase
   H2O + NAD + UDP-glucose => NADH + 4 H+ + UDPglucuronate  (cytosol)
   Genes: cjk:jk0173

66. Dolichyl-phosphate-D-mannose:protein O-D-mannosyltransferase, EC 2.4.1.109
   Protein serine + Dolichyl phosphate D-mannose <=> O-D-Mannosylprotein + H+ + Dolichyl phosphate  (cytosol)
   Genes: cjk:jk1519

67. NADH:(quinone-acceptor) oxidoreductase, EC 1.6.5.2
   Vitamin K + NADH + H+ <=> Reduced Vitamin K + NAD  (cytosol)
   Genes: emg:BBD33_11400

68. tRNA-guanine:queuine tRNA-ribosyltransferase, EC 2.4.2.29
   Base Q + tRNA guanine <=> tRNA queuine + Guanine  (cytosol)
   Genes: cjk:jk2020

69. Peptidoglycan synthesis
   Undecaprenyl-diphospho-N-acetylmuramoyl-(N-acetylglucosamine)-L-alanyl-gamma-D-glutamyl-L-lysyl-D-alanyl-D-alanine + Undecaprenyl-diphospho-N-acetylmuramoyl--N-acetylglucosamine-L-ala-D-glu-meso-2-6-diaminopimeloyl-D-ala-D-ala + 4 ATP + H2O => generic peptidoglycan (mass) + Bactoprenyl diphosphate + 0.5 D-Alanine + 4 ADP + 4 Phosphate  (cytosol)

70. Gram positive cell wall biosynthesis
   0.05 Teichoic acid + 1.5 generic peptidoglycan (mass) => Cell Wall polymer  (cytosol)

71. mevalonate kinase (utp)
   Mevalonic acid + UTP <=> 5-phosphomevalonate + UDP + H+  (cytosol)

72. Sodium Pump, EC 3.6.3.9, 7.2.2.l
   2 K+ [extracellular] + H2O [extracellular] + ATP [cytosol] + 3 Na+ [extracellular] <=> 2 K+ [cytosol] + ADP [cytosol] + Phosphate [cytosol] + H+ [cytosol] + 3 Na+ [cytosol]

73. diacylglycerol kinase (n-C16:0), EC 2.7.1.107
   1,2-Diacyl-sn-glycerol dihexadecanoyl + ATP <=> 1,2-dihexadecanoyl-sn-glycerol 3-phosphate + ADP  (cytosol)

74. Phospholipase A1 (phosphatidate, n-C16:0) (periplasm), EC 3.1.1.32
   H2O + 1,2-dihexadecanoyl-sn-glycerol 3-phosphate <=> 2-hexadecanoyl-sn-glycerol 3-phosphate + H+ + Palmitate  (cytosol)

75. Lysophospholipase L2 (2-acylglycerophosphotidate, n-C16:0), EC 3.1.1.5
   H2O + 2-hexadecanoyl-sn-glycerol 3-phosphate <=> 2 H+ + Glycerol-3-phosphate + Palmitate  (cytosol)

76. Phosphatidylglycerol synthase (n-C16:0), EC 2.7.8.5
   Glycerol-3-phosphate + CDP-1,2-dihexadecanoylglycerol <=> CMP + Phosphatidylglycerophosphate dihexadecanoyl  (cytosol)

77. Phosphatidylglycerol synthase (n-C14:0), EC 2.7.8.5
   Glycerol-3-phosphate + CDP-1,2-ditetradecanoylglycerol <=> CMP + Phosphatidylglycerophosphate ditetradecanoyl  (cytosol)

78. CDP-Diacylglycerol pyrophostatase (n-C16:0), EC 3.6.1.26
   CDP-1,2-dihexadecanoylglycerol + H2O <=> CMP + H+ + 1,2-dihexadecanoyl-sn-glycerol 3-phosphate  (cytosol)

79. alcohol dehydrogenase [NAD(P)+], EC 1.1.1.71
   Fenchyl alcohol + NADP + H+ <=> NADPH + (R)-(+)-Citronellal  (cytosol)

80. Aldehyde Dehydrogenase [Nad(P)+], EC 1.2.1.5
   (R)-(+)-Citronellal + H2O + NAD <=> Decanoate + NADH  (cytosol)

81. RNA transcription
   0.5 CTP + 0.5 UTP + 2 ATP + 0.5 GTP + H2O => RNA transcription + 2 ADP + 2 Phosphate + PPi  (cytosol)

82. nitrite oxidase
   O2 + 2 Nitrite => 2 H+ + 2 Nitrate  (cytosol)

83. palmitoyl-UDP-glucosyltransferase (monoglucosyl)
   UDP-glucose + 1,2-Diacyl-sn-glycerol dihexadecanoyl <=> UDP + Monoglucosyl-1,2 dipalmitoylglycerol  (cytosol)

84. palmitoyl-UDP-glucosyltransferase (diglucosyl)
   UDP-glucose + Monoglucosyl-1,2 dipalmitoylglycerol <=> UDP + Diglucosyl-1,2 dipalmitoylglycerol  (cytosol)

85. Teichoic acid biosynthesis
   N-Acetyl-beta-D-mannosaminyl-1,4-N-acetyl-D- glucosaminyldiphosphoundecaprenol + CDPglycerol => CMP + Teichoic acid  (cytosol)

86. DNA replication
   dATP + 0.5 dCTP + TTP + 0.5 dGTP + 4 ATP + H2O => DNA replication + 4 ADP + 4 Phosphate + PPi  (cytosol)

87. Cofactor Pool
   0.005 Mg + 0.005 Ca2+ + 0.005 BIOT + 0.005 PAN + 0.005 Pyridoxol + 0.005 Folate + 0.005 Nicotinamide + 0.005 ABEE + 0.005 Riboflavin + 0.005 Thiamin + 0.005 Co2+ + 0.005 Mn2+ + 0.005 Na+ + 0.005 Fe2+ + 0.005 K+ + 0.005 Cl- + 0.005 Acetyl-CoA + 0.0005 CoA + 0.0005 FAD + 0.005 NAD + 0.005 NADH + 0.005 NADP + 0.005 NADPH + 0.005 ATP + 0.005 ADP + 0.5 Phosphate + 0.005 PPi + 0.005 GTP + 0.005 GDP => Cofactor Pool  (cytosol)

88. rxn40643_c, EC 1.14.14.47
   3 Reduced-flavodoxins + 4 O2 + 2 L-Arginine + 4 H+ <=> 3 Oxidized-flavodoxins + 4 H2O + 2 Citrulline + 2 NO  (cytosol)

Genes: btk:BT9727_4489, cjk:jk0394, cjk:jk1694, cjk:jk0917, lagg:B0E33_10030, cjk:jk0118, ssa:SSA_0860, roc:HF520_02550, micg:GJV80_20440, cjk:jk2095, mfun:GXM21_06390, cif:AL515_11345, cjk:jk0705, cjk:jk1299, cjk:jk1300, mrm:A7982_09144, slac:SKTS_23530, pcay:FRD00_14370, rbs:RHODOSMS8_01342, acp:A2cp1_2397, hax:BALOs_2501, bsb:Bresu_2373, vsp:VS_1280, cjk:jk1877, cjk:jk0994, azz:DEW08_13305, gak:X907_0578, aol:S58_11700, xau:Xaut_1400, bbt:BBta_6984, alus:STSP2_00020, cjk:jk1016, cjk:jk0444, dal:Dalk_2742, kst:KSMBR1_2007, cjk:jk0786, hpaz:K756_11830, gfo:GFO_2283, cjk:jk1098, lxy:O159_27230, mfol:DXT68_14260, cjk:jk0930, cjk:jk0127, cjk:jk0661, hhy:Halhy_3401, cjk:jk0969, cjk:jk0735, sfq:C7J90_09690, cjk:jk0430, cjk:jk0716, cqf:GBG65_17490, cjk:jk0481, cjk:jk0719, cjk:jk0405, cjk:jk1669, cjk:jk1550, kos:KORDIASMS9_03088, lil:LA_2115, cjk:jk1936, theh:G7079_00095, cjk:jk1637, cjk:jk0243, mshg:MSG_01621, cjk:jk1320, cjk:jk0784, rhj:HZY79_12550, cjk:jk1547, cjk:jk1994, cjk:jk0055, cjk:jk1151, cjk:jk1674, cjk:jk0173, tch:CHITON_1893, nth:Nther_0884, cjk:jk1981, cjk:jk1519, emg:BBD33_11400, cjk:jk2020